Path2Models BMID000000140535: Nitrogen metabolism
Organism: Thermotoga maritima (strain ATCC 43589 / MSB8 / DSM 3109 / JCM 10099)
8 reactions and 12 genes.
The model assigns no subsystems; reactions are grouped by the KEGG pathway of their KEGG reaction, so a group may be only a fragment of its pathway. Arrows are two-way because the pipeline did not curate directions.

1. L-Glutamate:ammonia ligase (ADP-forming) (MNXR32767_i), EC 6.3.1.2
   H(+) + L-glutamine zwitterion + ADP + phosphate <=> NH4(+) + ATP + L-glutamate  (intracellular)
   Genes: TM0943 or MetaCyc_GC6P_973_MONOMER

2. L-Glutamate:NADP+ oxidoreductase (transaminating) (MNXR31609_i), EC 1.4.1.13
   H(+) + 2-oxoglutarate + L-glutamine zwitterion + NADPH <=> NADP(+) + 2 L-glutamate  (intracellular)
   Genes: TM1217 or TM1640 or TM1015 or TM1255 or TM1698 or MetaCyc_GC6P_411_MONOMER or MetaCyc_GC6P_1087_MONOMER

3. L-glutamate:NAD+ oxidoreductase (transaminating) (MNXR31608_i), EC 1.4.1.14
   H(+) + NADH(2-) + 2-oxoglutarate + L-glutamine zwitterion <=> NAD(+) + 2 L-glutamate  (intracellular)
   Genes: TM1217 or TM1640 or TM1015 or TM1255 or TM1698 or MetaCyc_GC6P_411_MONOMER or MetaCyc_GC6P_1087_MONOMER

4. L-glutamate:NAD+ oxidoreductase (deaminating) (MNXR32818_i), EC 1.4.1.2, 1.4.1.3, 1.4.1.4
   H2O + NAD(+) + L-glutamate <=> H(+) + NADH(2-) + NH4(+) + 2-oxoglutarate  (intracellular)
   Genes: TM1015 or TM1217 or TM1255 or TM1640 or TM1698

5. L-Glutamate:NADP+ oxidoreductase (deaminating) (MNXR33333_i), EC 1.4.1.13, 1.4.1.2, 1.4.1.3, 1.4.1.4
   H2O + NADP(+) + L-glutamate <=> H(+) + NH4(+) + 2-oxoglutarate + NADPH  (intracellular)
   Genes: TM1015 or TM1217 or TM1255 or TM1640 or TM1698 or MetaCyc_GC6P_411_MONOMER or MetaCyc_GC6P_1087_MONOMER or MetaCyc_GC6P_1044_MONOMER

6. L-glutamate:ferredoxin oxidoreductase (transaminating) (MNXR35431_i), EC 1.4.7.1
   2 H(+) + 2 reduced ferredoxin + 2-oxoglutarate + L-glutamine zwitterion <=> 2 oxidized ferredoxin + 2 L-glutamate  (intracellular)
   Genes: MetaCyc_GC6P_411_MONOMER or MetaCyc_GC6P_1087_MONOMER

7. ammonia:NAD+ oxidoreductase (MNXR7368_i), EC 1.7.1.10, 1.7.99.1
   2 H(+) + NADH(2-) + hydroxylamine <=> NH4(+) + H2O + NAD(+)  (intracellular)
   Genes: MetaCyc_GC6P_1201_MONOMER

8. Carbon-dioxide:ammonia ligase (ADP-forming,carbamate-phosphorylating) (MNXR6370_i), EC 6.3.4.16
   3 H(+) + carbamoyl phosphate(2-) + 2 ADP + phosphate <=> CO(2) + NH4(+) + H2O + 2 ATP  (intracellular)
   Genes: MetaCyc_GC6P_581_MONOMER

Genes: TM1217, TM1640, TM1015, TM1255, TM1698, MetaCyc_GC6P_411_MONOMER, MetaCyc_GC6P_1087_MONOMER, MetaCyc_GC6P_1044_MONOMER, TM0943, MetaCyc_GC6P_973_MONOMER, MetaCyc_GC6P_1201_MONOMER, MetaCyc_GC6P_581_MONOMER